MetaCyc:Calvin-Benson-Bassham cycle in Arabidopsis thaliana
Subsystem of Model Exported from COBRA Toolbox (emilpaulitz/PCM), a genome-scale metabolic model of Arabidopsis thaliana. It holds 11 reactions and 30 genes.

reaction | equation | compartment | EC | gene rule | PMID
D-Fructose-1,6-bisphosphate 1-phosphohydrolase | H2O, water + Fructose 1,6-bisphosphate -> Orthophosphate + 2 H+, proton + D-Fructose 6-phosphate | chloroplast | 3.1.3.11 | EPI10_008117 or EPI10_022427 or lcl_SMMG02000005.1_prot_KAA3471911.1_4368 | -
D-glyceraldehyde-3-phosphate:NADP+ oxidoreductase (phosphorylating) | NADPH + H+, proton + 3-Phospho-D-glyceroyl phosphate -> NADP+ + Orthophosphate + Glyceraldehyde 3-phosphate | chloroplast | 1.2.1.13, 1.2.1.59 | (lcl_SMMG02000010.1_prot_KAA3459483.1_4 and lcl_SMMG02000007.1_prot_KAA3467179.1_983) or (lcl_SMMG02000007.1_prot_KAA3467179.1_983 and lcl_SMMG02000010.1_prot_KAA3459483.1_4) | -
D-glyceraldehyde-3-phosphate aldose-ketose-isomerase | Glyceraldehyde 3-phosphate <-> Dihydroxyacetone phosphate | chloroplast | 5.3.1.1 | EPI10_000791 or lcl_SMMG02000007.1_prot_KAA3465645.1_2533 | -
D-fructose-1,6-bisphosphate D-glyceraldehyde-3-phosphate-lyase (glycerone-phosphate-forming) | Fructose 1,6-bisphosphate <-> 4 H+, proton + Dihydroxyacetone phosphate + Glyceraldehyde 3-phosphate | chloroplast | 4.1.2.13 | EPI10_009288 or EPI10_027717 or lcl_SMMG02000009.1_prot_KAA3461116.1_1588 or lcl_SMMG02000013.1_prot_KAA3453229.1_368 | -
D-Fructose 6-phosphate:D-glyceraldehyde-3-phosphate glycolaldehyde transferase | D-Fructose 6-phosphate + Glyceraldehyde 3-phosphate <-> 2 H+, proton + Xylulose 5-phosphate + Erythrose 4-phosphate | chloroplast | 2.2.1.1 | EPI10_025550 or lcl_SMMG02000005.1_prot_KAA3475360.1_769 | -
D-Ribulose-5-phosphate 3-epimerase | Ribulose 5-phosphate <-> Xylulose 5-phosphate | chloroplast | 5.1.3.1 | EPI10_012950 or EPI10_027304 or lcl_SMMG02000009.1_prot_KAA3460661.1_1100 or lcl_SMMG02000010.1_prot_KAA3458323.1_1239 | -
sedoheptulose 1,7-bisphosphate D-glyceraldehyde-3-phosphate-lyase | Sedoheptulose 1,7-bisphosphate <-> Dihydroxyacetone phosphate + Erythrose 4-phosphate | chloroplast | 4.1.2.13 | EPI10_009288 or EPI10_027717 or lcl_SMMG02000009.1_prot_KAA3461116.1_1588 or lcl_SMMG02000013.1_prot_KAA3453229.1_368 | -
Sedoheptulose 1,7-bisphosphate 1-phosphohydrolase | H2O, water + Sedoheptulose 1,7-bisphosphate -> Orthophosphate + Sedoheptulose 7-phosphate | chloroplast | 3.1.3.11, 3.1.3.37 | lcl_SMMG02000003.1_prot_KAA3481931.1_3346 | -
Ru5P kinase | Adenosine 5-triphosphate + Ribulose 5-phosphate -> Adenosine 5-diphosphate + H+, proton + Ribulose 1,5-bisphosphate | chloroplast | 2.7.1.19 | EPI10_003153 or EPI10_027027 or lcl_SMMG02000009.1_prot_KAA3460352.1_776 or lcl_SMMG02000011.1_prot_KAA3456332.1_1415 | -
ATP:3-phospho-D-glycerate 1-phosphotransferase | Adenosine 5-triphosphate + 3-Phosphoglycerate <-> Adenosine 5-diphosphate + 3-Phospho-D-glyceroyl phosphate | chloroplast | 2.7.2.3 | EPI10_002293 or lcl_SMMG02000007.1_prot_KAA3467268.1_894 or lcl_SMMG02000007.1_prot_KAA3467269.1_893 | -
RuBisCO | H2O, water + CO2, carbon dioxide + Ribulose 1,5-bisphosphate -> 2 H+, proton + 2 3-Phosphoglycerate + rubisco carboxylation/oxygenation constraint | chloroplast | 4.1.1.39 | (rbcL_GeneID:30863238_ribulose and (lcl_SMMG02000005.1_prot_KAA3474601.1_1588 or lcl_SMMG02000005.1_prot_KAA3474602.1_1587)) or (rbcL_GeneID:30863238_ribulose and RBCS3B) or (rbcL_GeneID:30863238_ribulose and (lcl_SMMG02000005.1_prot_KAA3474601.1_1588 or lcl_SMMG02000005.1_prot_KAA3474602.1_1587)) or (rbcL_GeneID:30863238_ribulose and (lcl_SMMG02000005.1_prot_KAA3474601.1_1588 or lcl_SMMG02000005.1_prot_KAA3474602.1_1587 or lcl_SMMG02000010.1_prot_KAA3459103.1_431)) | -